Organism: Saccharomyces cerevisiae S288C
Source: YMDB

Proteins
Probable 1-acyl-sn-glycerol-3-phosphate acyltransferase (SLC1, YDL052C, P33333); Glycerol-3-phosphate O-acyltransferase 1 (GPT1, YBL011W, P32784); Glycerol-3-phosphate O-acyltransferase 2 (GPT2, YKR067W, P36148); Lysophospholipid acyltransferase (ALE1, YOR175C, Q08548); CDP-diacylglycerol--glycerol-3-phosphate 3-phosphatidyltransferase (PGS1, YCL004W, P25578); Phosphatidate cytidylyltransferase (CDS1, YBR029C, P38221); Cardiolipin synthase (CRD1, YDL142C, Q07560); Lipase 5 (TGL5, YOR081C, Q12043); Lipase 4 (TGL4, YKR089C, P36165); Phosphatidylglycerophosphatase GEP4, mitochondrial (GEP4, YHR100C, P38812); Taz1p (N1NWI7); Cld1p (N1P9W4); Mitochondrial distribution and morphology protein 35 (MDM35, YKL053C-A, O60200); Mitochondrial distribution and morphology protein 10 (MDM10, YAL010C, P18409); Maintenance of mitochondrial morphology protein 1 (MMM1, YLL006W, P41800); Mitochondrial distribution and morphology protein 34 (MDM34, YGL219C, P53083); Phosphatidate cytidylyltransferase, mitochondrial (TAM41, YGR046W, P53230); Protein UPS1, mitochondrial (UPS1, YLR193C, Q05776); Lysophosphatidic acid:oleoyl-CoA acyltransferase 1 (LOA1, YPR139C, Q06508); Mitochondrial distribution and morphology protein 12 (MDM12, YOL009C, Q92328)

Metabolites
Coenzyme A; Glycerol 3-phosphate; Pyrophosphate; LPA(16:0/0:0); Cytidine triphosphate; Palmityl-CoA; Dihydroxyacetone phosphate; Cytidine monophosphate; NADPH; NADP; hexadec-2-enoyl-CoA; palmitoyl-CoA; hydron; water; phosphate; PA(16:0/16:1(9Z)); CL(15:1(11Z)/15:1(11Z)/16:1(11Z)/18:0); 1-MLCL(0:0/16:0/16:0/16:0); 2-MLCL(16:0/16:0/16:0/0:0); CDP-DG(15:1(11Z)/15:1(11Z)); CDP-DG(16:1(11Z)/18:0); PA(15:1(11Z)/15:1(11Z)); PGP(15:1(11Z)/15:1(11Z)); PG(15:1(11Z)/15:1(11Z)); Glycerone phosphate

Reactions of these enzymes among the pathway's metabolites
1. PA(15:1(11Z)/15:1(11Z)) + Hydrogen Ion + Cytidine triphosphate => Pyrophosphate + CDP-DG(15:1(11Z)/15:1(11Z)); enzyme: Phosphatidate cytidylyltransferase (CDS1), Phosphatidate cytidylyltransferase, mitochondrial (TAM41)
2. CDP-DG(15:1(11Z)/15:1(11Z)) + Glycerol 3-phosphate => PGP(15:1(11Z)/15:1(11Z)) + Hydrogen Ion + Cytidine monophosphate; enzyme: CDP-diacylglycerol--glycerol-3-phosphate 3-phosphatidyltransferase (PGS1)
3. PGP(15:1(11Z)/15:1(11Z)) + Water => Phosphate + PG(15:1(11Z)/15:1(11Z)); enzyme: Phosphatidylglycerophosphatase GEP4, mitochondrial (GEP4)
4. PG(15:1(11Z)/15:1(11Z)) + CDP-DG(16:1(11Z)/18:0) => Cytidine monophosphate + Hydrogen Ion + CL(15:1(11Z)/15:1(11Z)/16:1(11Z)/18:0); enzyme: Cardiolipin synthase (CRD1)
5. CL(15:1(11Z)/15:1(11Z)/16:1(11Z)/18:0) => 1-MLCL(0:0/16:0/16:0/16:0); enzyme: Cld1p (N1P9W4)
6. 2-MLCL(16:0/16:0/16:0/0:0) => CL(15:1(11Z)/15:1(11Z)/16:1(11Z)/18:0); enzyme: Taz1p (N1NWI7)

Pathway: Cardiolipin Biosynthesis CL(15:1(11Z)/15:1(11Z)/16:1(11Z)/18:0) (PW011842)